Propanoate metabolism in Bacillus thuringiensis serovar konkukian str 97 27
Subsystem of AGORA2 Bacillus thuringiensis serovar konkukian str 97 27, a genome-scale metabolic model of Bacillus thuringiensis serovar konkukian str 97 27, version 2.01. It holds 9 reactions and 15 genes.

1. Acetoacetyl Coenzyme A:Acetate Coa-Transferase, EC 6.2.1.16
   Acetoacetate + ATP + CoA -> Acetoacetyl-CoA + AMP + Diphosphate  (cytosol)
   Genes: BT9727_2333 and (BT9727_3380 or BT9727_2709 or BT9727_3198 or BT9727_1003 or BT9727_4261 or BT9727_0778)

2. 2-Oxobutanoate formate lyase, EC 2.3.1.54
   2-Oxobutanoate + CoA -> Formate + Propanoyl-CoA  (cytosol)
   Genes: BT9727_0424

3. 2-Methylcitrate Synthase, EC 2.3.3.5
   H2O + Oxaloacetate + Propanoyl-CoA -> 2-methylcitrate(3-) + CoA + H+  (cytosol)
   Genes: BT9727_2125

4. 2-methylcitrate dehydratase, EC 4.2.1.79
   2-methylcitrate(3-) -> (Z)-but-2-ene-1,2,3-tricarboxylate + H2O  (cytosol)
   Genes: BT9727_2126

5. 2-Methylisocitrate Dehydratase, EC 4.2.1.99
   (Z)-but-2-ene-1,2,3-tricarboxylate + H2O <-> (2S,3R)-3-hydroxybutane-1,2,3-tricarboxylate  (cytosol)
   Genes: BT9727_3370

6. methylisocitrate lyase, EC 4.1.3.30
   (2S,3R)-3-hydroxybutane-1,2,3-tricarboxylate <-> Pyruvate + Succinate  (cytosol)
   Genes: BT9727_2127

7. Phosphate acetyltransferase, EC 2.3.1.8
   phosphate + Propanoyl-CoA -> CoA + Propanoyl phosphate  (cytosol)
   Genes: BT9727_5068

8. Propionate kinase, EC 2.7.2.1
   ADP + Propanoyl phosphate <-> ATP + Propionate  (cytosol)
   Genes: BT9727_4371

9. Acetate Coenzyme A Ligase (ADP-Forming), EC 6.2.1.13
   ATP + CoA + Propionate -> ADP + phosphate + Propanoyl-CoA  (cytosol)
   Genes: unknown gene and BT9727_4394

Genes: BT9727_2333, BT9727_3380, BT9727_2709, BT9727_3198, BT9727_1003, BT9727_4261, BT9727_0778, BT9727_4394, BT9727_2126, BT9727_2127, BT9727_2125, BT9727_3370, BT9727_0424, BT9727_4371, BT9727_5068